AGORA2 Escherichia coli O104 H4 str 11 4404: Others
Organism: Escherichia coli O104 H4 str 11 4404
6 reactions and 8 genes.

1. Carnityl-CoA dehydratse, EC 4.2.1.149
   L-Carnitinyl-CoA <=> crotonobetainyl-CoA + H2O  (cytosol)
   Genes: WP_000004397.1 or EUHG_RS09370
   MetaNetX MNXR20191

2. 2,3-dihydroxybenzoate adenylate synthase, EC 2.7.7.58
   2,3-Dihydroxybenzoate + ATP + H+ => (2,3-Dihydroxybenzoyl)adenylate + Diphosphate  (cytosol)
   Genes: EUHG_RS06675
   MetaNetX MNXR1543

3. Protein arginine iminohydrolase
   L-Arginyl-Protein + H2O + H+ <=> Ammonium + Protein L-citrulline  (cytosol)
   Genes: EUHG_RS07025

4. NADPH protein-disulfide oxidoreductase
   NADP+ + Protein dithiol <=> H+ + NADPH + Protein disulfide  (cytosol)
   Genes: EUHG_RS10865
   MetaNetX MNXR7442

5. triphosphoribosyl-dephospho-CoA synthase
   ATP + Dephospho-CoA + H+ <=> Adenine + 2-(5-triphosphoribosyl)-3-dephospho-CoA  (cytosol)
   Genes: WP_001386982.1 or EUHG_RS19835

6. Peptide-methionine thioredoxin-disulfide S-oxidoreductase
   H2O + Peptide-L-methionine + Oxidized thioredoxin <=> Peptide-L-methionine (R)-S-oxide + Reduced thioredoxin  (cytosol)
   Genes: EUHG_RS23840
   MetaNetX MNXR85179